Tyrosine, Tryptophan, and Phenylalanine Metabolism in an organism or community that the file does not name
Subsystem of SRR9220282.asm1 (Gibbons-Lab/2021_microbiome_course_data), a genome-scale metabolic model of an organism or community that the file does not name. It holds 22 reactions and 22 genes.
The model file names no subsystems; reactions are grouped by the subsystem or pathway that their identifiers have in BiGG, VMH, KEGG or MetaCyc, so a group may be only a fragment of its pathway.

1. Amidase (AMID2), EC 3.5.1.11, 3.5.1.4
   H2O + 2 Phenylacetamide -> Ammonium + Phenylacetic acid  (cytosol)
   Genes: k141_1_2

2. 3-deoxy-D-arabino-heptulosonate 7-phosphate synthetase (DDPA), EC 2.5.1.54
   D-Erythrose 4-phosphate + H2O + Phosphoenolpyruvate -> 2-Dehydro-3-deoxy-D-arabino-heptonate 7-phosphate + Phosphate  (cytosol)
   Genes: k141_23_73 or k141_39_58

3. 3-dehydroquinate synthase (DHQS), EC 4.2.3.4
   2-Dehydro-3-deoxy-D-arabino-heptonate 7-phosphate -> 3-Dehydroquinate + Phosphate  (cytosol)
   Genes: k141_39_59

4. 3-dehydroquinate dehydratase, irreversible (DHQTi), EC 4.2.1.10
   3-Dehydroquinate -> 3-Dehydroshikimate + H2O  (cytosol)
   Genes: k141_39_59 or k141_78_52 or k141_8_46

5. Shikimate dehydrogenase (SHK3Dr), EC 1.1.1.25, 1.1.1.282
   3-Dehydroshikimate + H+ + NADPH <-> NADP+ + Shikimate  (cytosol)
   Genes: k141_39_59 or k141_8_45 or k141_8_49

6. Shikimate kinase (SHKK), EC 2.7.1.71
   ATP + Shikimate -> ADP + H+ + Shikimate 5-phosphate  (cytosol)
   Genes: k141_18_63 or k141_39_59 or k141_39_7

7. 3-phosphoshikimate 1-carboxyvinyltransferase (PSCVT), EC 2.5.1.19
   Phosphoenolpyruvate + Shikimate 5-phosphate <-> 5-O-(1-Carboxyvinyl)-3-phosphoshikimate + Phosphate  (cytosol)
   Genes: k141_39_59 or k141_75_57

8. Chorismate synthase (CHORS), EC 4.2.3.5
   5-O-(1-Carboxyvinyl)-3-phosphoshikimate -> Chorismate + Phosphate  (cytosol)
   Genes: k141_8_68

9. Anthranilate synthase (ANS), EC 4.1.3.27
   Chorismate + L-Glutamine -> Anthranilate + L-Glutamate + H+ + Pyruvate  (cytosol)
   Genes: k141_43_41

10. Anthranilate phosphoribosyltransferase (ANPRT), EC 2.4.2.18
   Anthranilate + 5-Phospho-alpha-D-ribose 1-diphosphate -> Diphosphate + N-(5-Phospho-D-ribosyl)anthranilate  (cytosol)

11. Phosphoribosylanthranilate isomerase (irreversible) (PRAIi), EC 5.3.1.24
   N-(5-Phospho-D-ribosyl)anthranilate -> 1-(2-Carboxyphenylamino)-1-deoxy-D-ribulose 5-phosphate  (cytosol)

12. Indole-3-glycerol-phosphate synthase (IGPS), EC 4.1.1.48
   1-(2-Carboxyphenylamino)-1-deoxy-D-ribulose 5-phosphate + H+ -> C'-(3-Indolyl)-glycerol 3-phosphate + CO2 + H2O  (cytosol)

13. Tryptophan synthase (indoleglycerol phosphate) (TRPS1), EC 4.2.1.20
   C'-(3-Indolyl)-glycerol 3-phosphate + L-Serine -> Glyceraldehyde 3-phosphate + H2O + L-Tryptophan  (cytosol)

14. Phenylalanine transaminase (PHETA1), EC 2.6.1.1, 2.6.1.5, 2.6.1.57, 2.6.1.9
   2-Oxoglutarate + L-Phenylalanine <-> L-Glutamate + Phenylpyruvate  (cytosol)
   Genes: k141_20_22 or k141_23_75 or k141_23_76 or k141_39_43 or k141_54_132 or k141_75_68 or k141_8_91 or (k141_75_68 and k141_8_91)

15. Tyrosine transaminase (TYRTA), EC 2.6.1.1, 2.6.1.5, 2.6.1.57, 2.6.1.9
   2-Oxoglutarate + L-Tyrosine <-> 3-(4-Hydroxyphenyl)pyruvate + L-Glutamate  (cytosol)
   Genes: k141_20_22 or k141_23_75 or k141_23_76 or k141_39_43 or k141_54_132 or k141_75_68 or k141_8_91 or (k141_75_68 and k141_8_91)

16. Tyrosine transaminase  irreversible (TYRTAi), EC 2.6.1.1, 2.6.1.5, 2.6.1.57, 2.6.1.9
   3-(4-Hydroxyphenyl)pyruvate + L-Glutamate -> 2-Oxoglutarate + L-Tyrosine  (cytosol)
   Genes: k141_23_75 or k141_39_43

17. Chorismate mutase (CHORM), EC 5.4.99.5
   Chorismate -> Prephenate  (cytosol)
   Genes: k141_39_58 or k141_8_37

18. Prephenate dehydrogenase (PPND), EC 1.3.1.12
   NAD+ + Prephenate -> 3-(4-Hydroxyphenyl)pyruvate + CO2 + NADH  (cytosol)
   Genes: k141_75_56 or k141_75_57

19. Prephenate dehydrogenase  NADP (PPND2), EC 1.3.1.13
   NADP+ + Prephenate -> 3-(4-Hydroxyphenyl)pyruvate + CO2 + NADPH  (cytosol)
   Genes: k141_75_56

20. Prephenate dehydratase (PPNDH), EC 4.2.1.51, 4.2.1.91
   H+ + Prephenate -> CO2 + H2O + Phenylpyruvate  (cytosol)
   Genes: k141_8_37

21. Quinate dehydrogenase (QUINDH), EC 1.1.1.24, 1.1.1.282
   NAD+ + Quinate -> 3-Dehydroquinate + H+ + NADH  (cytosol)
   Genes: k141_8_45

22. Quinate dehydrogenase (NADP) (QUINDHyi)
   NADP+ + Quinate -> 3-Dehydroquinate + H+ + NADPH  (cytosol)
   Genes: k141_8_45

Genes: k141_1_2, k141_43_41, k141_39_58, k141_8_37, k141_8_68, k141_23_73, k141_39_59, k141_78_52, k141_8_46, k141_20_22, k141_23_75, k141_23_76, k141_39_43, k141_54_132, k141_75_68, k141_8_91, k141_75_56, k141_75_57, k141_8_45, k141_8_49, k141_18_63, k141_39_7